ec042 (PaulineGHG/aucomana): L-tyrosine biosynthesis I
Organism: an organism or community that the file does not name
3 reactions and 7 genes.

reaction | equation | compartment | EC | gene rule | PMID
P-protein [includes: chorismate mutase; prephenate dehydratase] | chorismate <-> prephenate | cytosol | - | (EC042_2799) or (EC042_2800) | -
T-protein [includes: chorismate mutase; prephenate dehydrogenase] | prephenate + NAD+ -> 3-(4-hydroxyphenyl)pyruvate + CO2 + NADH | cytosol | - | EC042_2800 | -
aspartate aminotransferase | 2-oxoglutarate + L-tyrosine <-> 3-(4-hydroxyphenyl)pyruvate + L-glutamate | cytosol | - | (EC042_4422) or (EC042_1019) or (EC042_2531) or (EC042_2598) or (EC042_1567) | -

Genes: EC042_2799, EC042_2800, EC042_4422, EC042_1019, EC042_2531, EC042_2598, EC042_1567